One subsystem of Reduced_model_CF_WT_P6_Bio142 (LewisLabUCSD/iCHO3K), a genome-scale metabolic model of an organism or community that the file does not name: 3 reactions and 2 genes.

1. C8:0 acylcarnitine transport to mitochondria
   octanoyl carnitine [cytosol] => octanoyl carnitine [mitochondrion]
   Genes: Slc25a20

2. carnitine O-acetyltransferase, EC 2.3.1.7
   acetyl-coa + l-carnitine <=> CoA + o acetylcarnitine c9h17no4  (cytosol)
   Genes: Crat

3. Malonyl carnitine transport into mitochondria
   Malonylcarnitine [cytosol] => Malonylcarnitine [mitochondrion]
   Genes: Slc25a20

Genes: Slc25a20, Crat

Subsystem: CARNITINE SHUTTLE